One subsystem of L_lactis_3A (DriesClose/Validation-PaRMMoSaHN), a genome-scale metabolic model of an organism or community that the file does not name: 3 reactions and 4 genes.

1. O-acetyl-L-homoserine:methanethiol 3-amino-3-carboxypropyltransferase, EC 2.5.1.49
   MTTL + O-Acetyl-L-homoserine -> H+ + L-Methionine + Acetate  (cytosol)
   Genes: EABAIN_00305 or EABAIN_04230
   KEGG R00651; MetaNetX MNXR95634

2. O-acetyl-L-homoserine:hydrogen sulfide S-(3-amino-3-carboxypropyl)transferase, EC 2.5.1.49
   O-Acetyl-L-homoserine + H2S -> Acetate + Homocysteine  (cytosol)
   Genes: EABAIN_00305 or EABAIN_04230
   KEGG R01287; MetaNetX MNXR95631

3. O3-acetyl-L-serine:thiosulfate 2-amino-2-carboxyethyltransferase (reducing, L-cysteine-forming), EC 2.5.1.49
   O-Acetyl-L-serine + H2S2O3 + trdrd -> H+ + Acetate + L-Cysteine + Sulfite + trdox  (cytosol)
   Genes: EABAIN_00305 or EABAIN_02550 or EABAIN_04230 or EABAIN_04235
   KEGG R04859; MetaNetX MNXR95636

Subsystem: S-methyl-5-thio-alpha-D-ribose 1-phosphate degradation II